One subsystem of mbry_add_from_modelseed_3_2 (xinlia/BuildGEM), a genome-scale metabolic model of Methylocystis bryophila: 16 reactions.
The model file names no subsystems; reactions are grouped by the subsystem or pathway that their identifiers have in BiGG, VMH, KEGG or MetaCyc, so a group may be only a fragment of its pathway.

1. L-Citrulline:L-aspartate ligase (AMP-forming), EC 6.3.4.5
   L-Aspartate + ATP + Citrulline → L-Argininosuccinate + PPi + AMP + 2 H+  (cytosol)

2. 2-(Nomega-L-arginino)succinate arginine-lyase (fumarate-forming), EC 4.3.2.1
   L-Argininosuccinate → L-Arginine + Fumarate  (cytosol)

3. L-Aspartic acid:oxygen oxidoreductase (deaminating), EC 1.4.3.16, 1.4.3.2
   H2O + O2 + L-Aspartate → H2O2 + NH3 + Oxaloacetate  (cytosol)

4. L-Alanine:glyoxylate aminotransferase, EC 2.6.1.44
   L-Alanine + Glyoxalate → Pyruvate + Glycine  (cytosol)

5. L-Alanine:NAD+ oxidoreductase (deaminating), EC 1.4.1.1
   H2O + NAD + L-Alanine → NADH + NH3 + Pyruvate + H+  (cytosol)

6. Succinate-semialdehyde:NAD+ oxidoreductase, EC 1.2.1.16, 1.2.1.24
   4-Oxobutanoate + H2O + NAD → NADH + Succinate + 2 H+  (cytosol)

7. (S)-1-pyrroline-5-carboxylate:NAD+ oxidoreductase, EC 1.5.1.12
   1-Pyrroline-5-carboxylate + 2 H2O + NAD ⇌ NADH + L-Glutamate + H+  (cytosol)

8. L-Glutamate:ammonia ligase (ADP-forming), EC 6.3.1.2
   ATP + NH3 + L-Glutamate → ADP + Phosphate + L-Glutamine + H+  (cytosol)

9. L-Glutamine amidohydrolase, EC 3.5.1.2, 3.5.1.38, 6.3.5.4
   L-Glutamine + H2O → NH3 + L-Glutamate  (cytosol)

10. L-Glutamate:NAD+ oxidoreductase (deaminating), EC 1.4.1.2, 1.4.1.3, 1.4.1.4
   H2O + NAD + L-Glutamate ⇌ NADH + NH3 + 2-Oxoglutarate + H+  (cytosol)

11. L-Aspartate:2-oxoglutarate aminotransferase, EC 2.6.1.1
   2-Oxoglutarate + L-Aspartate → L-Glutamate + Oxaloacetate  (cytosol)

12. L-aspartate:L-glutamine amido-ligase (AMP-forming), EC 6.3.5.4
   H2O + ATP + L-Aspartate + L-Glutamine ⇌ L-Asparagine + PPi + AMP + L-Glutamate + 2 H+  (cytosol)

13. L-Glutamate:NADP+ oxidoreductase (transaminating), EC 1.4.1.13
   NADP + 2 L-Glutamate → NADPH + 2-Oxoglutarate + L-Glutamine + H+  (cytosol)

14. L-glutamine:D-fructose-6-phosphate isomerase (deaminating), EC 2.6.1.16
   L-Glutamine + D-fructose-6-phosphate → D-Glucosamine phosphate + L-Glutamate  (cytosol)

15. (S)-1-pyrroline-5-carboxylate:NADP+ oxidoreductase, EC 1.5.1.12
   2 H2O + NADP + 1-Pyrroline-5-carboxylate ⇌ NADPH + L-Glutamate + H+  (cytosol)

16. Succinate-semialdehyde:NADP+ oxidoreductase, EC 1.2.1.16, 1.2.1.79
   H2O + NADP + 4-Oxobutanoate → NADPH + Succinate + 2 H+  (cytosol)

Subsystem: Alanine, aspartate and glutamate metabolism